One subsystem of BL7 (wtscott31/megasphaera-mjr8396c-gem), a genome-scale metabolic model of an organism or community that the file does not name: 11 reactions and 8 genes.

1. 1-(5-phospho-D-ribosyl)-ATP:diphosphate phospho-alpha-D-ribosyl-transferase, EC 2.4.2.17
   ATP + PRPP => PPi + H+ + Phosphoribosyl-ATP  (cytosol)
   Genes: APHX01000062_1_11

2. Phosphoribosyl-ATP pyrophosphohydrolase, EC 3.6.1.31
   H2O + Phosphoribosyl-ATP => PPi + 2 H+ + Phosphoribosyl-AMP  (cytosol)
   Genes: APHX01000062_1_4

3. 1-(5-phospho-D-ribosyl)-AMP 1,6-hydrolase, EC 3.5.4.19
   H2O + Phosphoribosyl-AMP <=> phosphoribosylformiminoaicar-phosphate  (cytosol)
   Genes: APHX01000062_1_4

4. N-(5'-Phospho-D-ribosylformimino)-5-amino-1- (5''-phospho-D-ribosyl)-4-imidazolecarboxamide ketol-isomerase, EC 5.3.1.16
   H+ + phosphoribosylformiminoaicar-phosphate <=> phosphoribulosylformimino-AICAR-phosphate  (cytosol)
   Genes: APHX01000062_1_6

5. Imidazole-glycerol-3-phosphate synthase, EC 4.3.2.10
   2 H+ + L-Glutamate + D-erythro-imidazol-glycerol-phosphate + AICAR <=> L-Glutamine + phosphoribulosylformimino-AICAR-phosphate  (cytosol)
   Genes: APHX01000062_1_5

6. L-Histidinol-phosphate phosphohydrolase, EC 3.1.3.15
   H2O + L-histidinol-phosphate => Phosphate + L-Histidinol  (cytosol)
   Genes: APHX01000051_1_15

7. L-Histidinol:NAD+ oxidoreductase, EC 1.1.1.23
   H2O + 2 NAD + L-Histidinol => 3 H+ + 2 NADH + L-Histidine  (cytosol)
   Genes: APHX01000062_1_10

8. L-Histidinol:NAD+ oxidoreductase, EC 1.1.1.23
   NAD + L-Histidinol <=> H+ + NADH + L-Histidinal  (cytosol)
   Genes: APHX01000062_1_10

9. L-Histidinal:NAD+ oxidoreductase, EC 1.1.1.23
   H2O + NAD + L-Histidinal => 2 H+ + NADH + L-Histidine  (cytosol)
   Genes: APHX01000062_1_10

10. 5-Amino-2-oxopentanoate:2-oxoglutarate aminotransferase, EC 2.6.1.9
   2-Oxoglutarate + L-histidinol-phosphate <=> L-Glutamate + imidazole acetol-phosphate  (cytosol)
   Genes: APHX01000062_1_9

11. D-erythro-1-(Imidazol-4-yl)glycerol 3-phosphate hydro-lyase, EC 4.2.1.19
   D-erythro-imidazol-glycerol-phosphate => H2O + imidazole acetol-phosphate  (cytosol)
   Genes: APHX01000062_1_8

Subsystem: L-histidine biosynthesis